Methylobacterium_SEED_model (roschlec/phdproject): Pyrimidine metabolism
Organism: Methylobacterium radiotolerans
38 reactions and 37 genes.
The model file names no subsystems; reactions are grouped by the subsystem or pathway that their identifiers have in BiGG, VMH, KEGG or MetaCyc, so a group may be only a fragment of its pathway.

1. ATP:CMP phosphotransferase (rxn00364_c0), EC 2.7.4.14, 2.7.4.25
   ATP + CMP + H+ <-> ADP + CDP  (cytosol_0)
   Genes: fig|6666666.295457.peg.5497

2. ATP CDP phosphotransferase (rxn00409_c0), EC 2.7.4.6
   ATP + CDP <-> ADP + CTP  (cytosol_0)
   Genes: fig|6666666.295457.peg.481

3. UTP:ammonia ligase(ADP-forming) (rxn00410_c0), EC 6.3.4.2
   ATP + NH3 + UTP <-> ADP + Phosphate + CTP + 2 H+  (cytosol_0)
   Genes: fig|6666666.295457.peg.3050 or fig|6666666.295457.peg.601

4. CTP aminohydrolase (rxn00407_c0), EC 3.5.4.13
   H2O + CTP + H+ -> NH3 + UTP  (cytosol_0)
   Genes: fig|6666666.295457.peg.2273

5. UTP L glutamine amido ligase ADP forming (rxn00412_c0), EC 6.3.4.2
   H2O + ATP + L-Glutamine + UTP -> ADP + Phosphate + L-Glutamate + CTP + 2 H+  (cytosol_0)
   Genes: fig|6666666.295457.peg.3050 or fig|6666666.295457.peg.601

6. ATP UDP phosphotransferase (rxn00117_c0), EC 2.7.4.6
   ATP + UDP <-> ADP + UTP  (cytosol_0)
   Genes: fig|6666666.295457.peg.481

7. ATP dCMP phosphotransferase (rxn01219_c0), EC 2.7.4.14, 2.7.4.25
   ATP + H+ + dCMP <-> ADP + dCDP  (cytosol_0)
   Genes: fig|6666666.295457.peg.5497

8. ATP dCDP phosphotransferase (rxn01673_c0), EC 2.7.4.6
   ATP + dCDP <-> ADP + dCTP  (cytosol_0)
   Genes: fig|6666666.295457.peg.481

9. dCTP aminohydrolase (rxn01672_c0), EC 3.5.4.13
   H2O + H+ + dCTP -> NH3 + dUTP  (cytosol_0)
   Genes: fig|6666666.295457.peg.2273

10. ATP dUDP phosphotransferase (rxn01678_c0), EC 2.7.4.6
   ATP + dUDP <-> ADP + dUTP  (cytosol_0)
   Genes: fig|6666666.295457.peg.481

11. dUTP nucleotidohydrolase (rxn01519_c0), EC 3.6.1.19, 3.6.1.23
   H2O + dUTP -> PPi + 2 H+ + dUMP  (cytosol_0)
   Genes: fig|6666666.295457.peg.2247 or fig|6666666.295457.peg.3078

12. dCTP aminohydrolase (dUMP-forming) (rxn05059_c0), EC 3.5.4.30
   2 H2O + dCTP <-> PPi + NH3 + H+ + dUMP  (cytosol_0)
   Genes: fig|6666666.295457.peg.3865

13. ATP dUMP phosphotransferase (rxn01517_c0), EC 2.7.4.4, 2.7.4.9
   ATP + H+ + dUMP <-> ADP + dUDP  (cytosol_0)
   Genes: fig|6666666.295457.peg.3657

14. 5,10-Methylenetetrahydrofolate:dUMP C-methyltransferase (rxn01520_c0), EC 2.1.1.45
   5-10-Methylenetetrahydrofolate + dUMP -> dTMP + Dihydrofolate  (cytosol_0)
   Genes: fig|6666666.295457.peg.4439

15. ATP:dTMP phosphotransferase (rxn01513_c0), EC 2.7.4.12, 2.7.4.13, 2.7.4.9
   ATP + H+ + dTMP <-> ADP + dTDP  (cytosol_0)
   Genes: fig|6666666.295457.peg.1474

16. ATP dTDP phosphotransferase (rxn01512_c0), EC 2.7.4.6
   ATP + dTDP <-> ADP + TTP  (cytosol_0)
   Genes: fig|6666666.295457.peg.481

17. Cytosine aminohydrolase (rxn00717_c0), EC 3.5.4.1
   H2O + H+ + Cytosine -> NH3 + Uracil  (cytosol_0)
   Genes: fig|6666666.295457.peg.4722

18. uracil hydro lyase adding D ribose 5 phosphatepseudouridine 5 phosphate forming (rxn00776_c0), EC 3.2.-.-, 4.2.1.70
   Uracil + ribose-5-phosphate -> H2O + Pseudouridine 5'-phosphate  (cytosol_0)
   Genes: fig|6666666.295457.peg.69 and fig|6666666.295457.peg.5521 and fig|6666666.295457.peg.3390 and (fig|6666666.295457.peg.5217 or fig|6666666.295457.peg.848) and unknown genes

19. UMP diphosphate phospho alpha D ribosyltransferase (rxn00711_c0), EC 2.4.2.9
   Uracil + PRPP -> PPi + H+ + UMP  (cytosol_0)
   Genes: unknown gene and fig|6666666.295457.peg.2915

20. ATP UMP phosphotransferase (rxn00119_c0), EC 2.7.4.14, 2.7.4.22, 2.7.4.4
   ATP + H+ + UMP <-> ADP + UDP  (cytosol_0)
   Genes: fig|6666666.295457.peg.2158 or fig|6666666.295457.peg.3657

21. deoxyuridine:orthophosphate 2-deoxy-D-ribosyltransferase (rxn01799_c0), EC 2.4.2.1, 2.4.2.23, 2.4.2.3
   Phosphate + Deoxyuridine <-> Uracil + deoxyribose-1-phosphate  (cytosol_0)
   Genes: fig|6666666.295457.peg.3864

22. thymidine phosphate deoxy alpha D ribosyltransferase (rxn01146_c0), EC 2.4.2.2, 2.4.2.4
   Phosphate + Thymidine <-> Thymine + deoxyribose-1-phosphate  (cytosol_0)
   Genes: fig|6666666.295457.peg.3862

23. Orotidine 5 phosphate diphosphate phospho alpha D ribosyl transferase (rxn01362_c0), EC 2.4.2.10
   PRPP + Orotate -> PPi + H+ + Orotidylic acid  (cytosol_0)
   Genes: fig|6666666.295457.peg.5200 or fig|6666666.295457.peg.3833

24. orotidine 5 phosphate carboxy lyase UMP forming (rxn00710_c0), EC 4.1.1.23
   H+ + Orotidylic acid -> CO2 + UMP  (cytosol_0)
   Genes: fig|6666666.295457.peg.1721

25. (S)-Dihydroorotate amidohydrolase (rxn01465_c0), EC 3.5.2.3
   H2O + S-Dihydroorotate <-> H+ + N-Carbamoyl-L-aspartate  (cytosol_0)
   Genes: fig|6666666.295457.peg.465 or fig|6666666.295457.peg.4285 or fig|6666666.295457.peg.5201

26. ITP:cytidine 5'-phosphotransferase (rxn00707_c0), EC 2.7.1.48
   ITP + Cytidine <-> CMP + H+ + IDP  (cytosol_0)
   Genes: fig|6666666.295457.peg.5497

27. 5-Methylcytosine aminohydrolase (rxn01025_c0), EC 3.5.4.1
   H2O + H+ + 5-Methylcytosine -> NH3 + Thymine  (cytosol_0)
   Genes: fig|6666666.295457.peg.4722

28. P1 P4 bis5 uridyl tetraphosphate uridylohydrolase (rxn00714_c0), EC 3.6.1.17
   H2O + UppppU -> UTP + H+ + UMP  (cytosol_0)
   Genes: fig|6666666.295457.peg.2033 or fig|6666666.295457.peg.3691

29. hydrogen carbonate L glutamine amido ligase ADP forming carbamate phosphorylating (rxn00414_c0), EC 6.3.5.5
   H2O + 2 ATP + L-Glutamine + H2CO3 -> 2 ADP + Phosphate + L-Glutamate + 2 H+ + Carbamoylphosphate  (cytosol_0)
   Genes: fig|6666666.295457.peg.559 and fig|6666666.295457.peg.562

30. Carbamoyl-phosphate:L-aspartate carbamoyltransferase (rxn01018_c0), EC 2.1.3.2
   L-Aspartate + Carbamoylphosphate -> Phosphate + H+ + N-Carbamoyl-L-aspartate  (cytosol_0)
   Genes: fig|6666666.295457.peg.998

31. Deoxycytidine aminohydrolase (rxn01800_c0), EC 3.5.4.14, 3.5.4.5
   H2O + H+ + Deoxycytidine -> NH3 + Deoxyuridine  (cytosol_0)
   Genes: fig|6666666.295457.peg.3865 or fig|6666666.295457.peg.3603

32. 5,6-Dihydrouracil amidohydrolase (rxn01626_c0), EC 3.5.2.2
   H2O + Hydrouracil -> H+ + 3-Ureidopropanoate  (cytosol_0)
   Genes: fig|6666666.295457.peg.3880

33. N-Carbamoyl-beta-alanine amidohydrolase (rxn00654_c0), EC 3.5.1.6
   H2O + 2 H+ + 3-Ureidopropanoate -> CO2 + NH3 + beta-Alanine  (cytosol_0)
   Genes: fig|6666666.295457.peg.4304 or fig|6666666.295457.peg.3014

34. Cytidine aminohydrolase (rxn01368_c0), EC 3.5.4.5
   H2O + H+ + Cytidine -> NH3 + Uridine  (cytosol_0)
   Genes: fig|6666666.295457.peg.3865 or fig|6666666.295457.peg.3603

35. 5,6-Dihydrothymine amidohydrolase (rxn02190_c0), EC 3.5.2.2
   H2O + Dihydrothymine -> H+ + 3-Ureidoisobutyrate  (cytosol_0)
   Genes: fig|6666666.295457.peg.3880

36. 3-Ureidoisobutyrate amidohydrolase (rxn03188_c0), EC 3.5.1.6
   H2O + 2 H+ + 3-Ureidoisobutyrate -> CO2 + NH3 + 3-Aminoisobutanoate  (cytosol_0)
   Genes: fig|6666666.295457.peg.4304 or fig|6666666.295457.peg.3014

37. NADPH oxidized thioredoxin oxidoreductase (rxn05289_c0), EC 1.6.4.5, 1.8.1.9
   NADPH + H+ + trdox <-> NADP + trdrd  (cytosol_0)
   Genes: fig|6666666.295457.peg.555

38. 2 Deoxyuridine 5 diphosphate oxidized thioredoxin 2 oxidoreductase (rxn06075_c0), EC 1.17.4.1
   UDP + trdrd -> dUDP + trdox + H2O  (cytosol_0)
   Genes: unknown gene